Genome-scale model of Yarrowia lipolytica W29 (Wheeldon-Lab/iyali26_gem): Galactose metabolism
Organism: Yarrowia lipolytica
5 reactions and 4 genes.

reaction | equation | compartment | EC | gene rule | PMID
R318: galactokinase | ATP + D-galactose → 3 H+_p+1 + ADP + alpha-D-galactose 1-phosphate | cytoplasm | 2.7.1.6 | YALI1_C18258g | -
R319: galactose-1-phosphate uridylyltransferase | 3 H+_p+1 + UTP + alpha-D-galactose 1-phosphate → diphosphate + UDP-D-galactose | cytoplasm | 2.7.7.10 | YALI1_F31405g | -
R779: UDPglucose 4-epimerase | UDP-D-glucose + 2 H+_p+1 ⇌ UDP-D-galactose | cytoplasm | 5.1.3.2 | YALI1_E31754g | -
R780: UDPglucose--hexose-1-phosphate uridylyltransferase | UDP-D-glucose + alpha-D-galactose 1-phosphate + 4 H+_p+1 ⇌ UDP-D-galactose + D-glucose 1-phosphate | cytoplasm | 2.7.7.12 | YALI1_F31405g | -
R793: UTP-glucose-1-phosphate uridylyltransferase | UTP + D-glucose 1-phosphate ⇌ H+_p+1 + UDP-D-glucose + diphosphate | cytoplasm | 2.7.7.9 | YALI1_A02775g | -